One subsystem of Achromobacter xylosoxidans GCA_034424905.1 (cristalzucsd/Achromobacter_xylosoxidans), a genome-scale metabolic model of Achromobacter xylosoxidans: 30 reactions and 14 genes.
The model file names no subsystems; reactions are grouped by the subsystem or pathway that their identifiers have in BiGG, VMH, KEGG or MetaCyc, so a group may be only a fragment of its pathway.

reaction | equation | compartment | EC | gene rule | PMID
Inosine transport via diffusion (extracellular to periplasm) | Inosine [extracellular] ⇌ Inosine [periplasm] | several | - | G_MDZ5626507__46__1 [MDZ5626507.1] | -
Coprogen transport via ton system (extracellular) | H+ [periplasm] + Coprogen [extracellular] → H+ [cytoplasm] + Coprogen [periplasm] | several | - | G_MDZ5624371__46__1 [MDZ5624371.1] and G_MDZ5629091__46__1 [MDZ5629091.1] | -
Ferric-dicitrate transport via ton system (extracellular) | H+ [periplasm] + Fe(III)dicitrate [extracellular] → H+ [cytoplasm] + Fe(III)dicitrate [periplasm] | several | - | G_MDZ5624371__46__1 [MDZ5624371.1] | -
Fatty acid (dodecanoate) transport via facilitated irreversible diffusion (extracellular to periplasm) | Dodecanoate (n-C12:0) [extracellular] → Dodecanoate (n-C12:0) [periplasm] | several | - | G_MDZ5629284__46__1 [MDZ5629284.1] | -
Tetradecanoate transport via facilitated irreversible diffusion (extracellular to periplasm) | Tetradecanoate (n-C14:0) [extracellular] → Tetradecanoate (n-C14:0) [periplasm] | several | - | G_MDZ5629284__46__1 [MDZ5629284.1] | -
Hexadecanoate transport via facilitated irreversible diffusion (extracellular to periplasm) | Hexadecanoate (n-C16:0) [extracellular] → Hexadecanoate (n-C16:0) [periplasm] | several | - | G_MDZ5629284__46__1 [MDZ5629284.1] | -
Octadecanoate transport via facilitated irreversible diffusion (extracellular to periplasm) | Octadecanoate (n-C18:0) [extracellular] → Octadecanoate (n-C18:0) [periplasm] | several | - | G_MDZ5629284__46__1 [MDZ5629284.1] | -
Octadecenoate (n-C18:1) transport via facilitated irreversible diffusion (extracellular to periplasm) | Octadecenoate (n-C18:1) [extracellular] → Octadecenoate (n-C18:1) [periplasm] | several | - | G_MDZ5629284__46__1 [MDZ5629284.1] | -
Tetradecenoate transport via facilitated irreversible diffusion (extracellular to periplasm) | Tetradecenoate (n-C14:1) [extracellular] → Tetradecenoate (n-C14:1) [periplasm] | several | - | G_MDZ5629284__46__1 [MDZ5629284.1] | -
Hexadecenoate transport via facilitated irreversible diffusion (extracellular to periplasm) | Hexadecenoate (n-C16:1) [extracellular] → Hexadecenoate (n-C16:1) [periplasm] | several | - | G_MDZ5629284__46__1 [MDZ5629284.1] | -
Ferric 2,3-dihydroxybenzoylserine transport via ton system (extracellular) | H+ [periplasm] + Ferric 2,3-dihydroxybenzoylserine [extracellular] → H+ [cytoplasm] + Ferric 2,3-dihydroxybenzoylserine [periplasm] | several | - | (G_MDZ5626283__46__1 [MDZ5626283.1] and G_MDZ5629091__46__1 [MDZ5629091.1]) or (G_MDZ5629091__46__1 [MDZ5629091.1] and G_MDZ5627351__46__1 [MDZ5627351.1]) | -
Cob(1)alamin transport via ton system (extermal) | H+ [periplasm] + Cob(I)alamin [extracellular] → H+ [cytoplasm] + Cob(I)alamin [periplasm] | several | - | G_MDZ5624371__46__1 [MDZ5624371.1] and G_MDZ5629091__46__1 [MDZ5629091.1] | -
Cobinamide transport via ton system (extermal) | H+ [periplasm] + Cobinamide [extracellular] → H+ [cytoplasm] + Cobinamide [periplasm] | several | - | G_MDZ5624371__46__1 [MDZ5624371.1] and G_MDZ5629091__46__1 [MDZ5629091.1] | -
1-O-methyl-Beta-D-glucuronate via diffusion (extracellular) | 1-O-methyl-Beta-D-glucuronate [extracellular] ⇌ 1-O-methyl-Beta-D-glucuronate [periplasm] | several | - | - | -
Adenosylcobalimin transport via ton system (extermal) | Adenosylcobalamin [extracellular] + H+ [periplasm] → H+ [cytoplasm] + Adenosylcobalamin [periplasm] | several | - | G_MDZ5624371__46__1 [MDZ5624371.1] and G_MDZ5629091__46__1 [MDZ5629091.1] | -
Glucose transport via diffusion (extracellular to periplasm) | D-Glucose [extracellular] ⇌ D-Glucose [periplasm] | several | - | - | -
Chloramphenicol transport via TolC system | H+ [periplasm] + Chloramphenicol [periplasm] → H+ [cytoplasm] + Chloramphenicol [extracellular] | several | - | G_MDZ5627834__46__1 [MDZ5627834.1] and G_MDZ5628767__46__1 [MDZ5628767.1] and G_MDZ5627833__46__1 [MDZ5627833.1] | -
Fusidic acid transport via TolC system | Fusidic acid [periplasm] + H+ [periplasm] → H+ [cytoplasm] + Fusidic acid [extracellular] | several | - | G_MDZ5627834__46__1 [MDZ5627834.1] and G_MDZ5628767__46__1 [MDZ5628767.1] and G_MDZ5627833__46__1 [MDZ5627833.1] | -
Minocycline transport via TolC system | H+ [periplasm] + Minocycline [periplasm] → H+ [cytoplasm] + Minocycline [extracellular] | several | - | G_MDZ5627834__46__1 [MDZ5627834.1] and G_MDZ5628767__46__1 [MDZ5628767.1] and G_MDZ5627833__46__1 [MDZ5627833.1] | -
Doxorubicin transport via TolC system | H+ [periplasm] + Doxorubicin [periplasm] → H+ [cytoplasm] + Doxorubicin [extracellular] | several | - | G_MDZ5627834__46__1 [MDZ5627834.1] and G_MDZ5628767__46__1 [MDZ5628767.1] and G_MDZ5627833__46__1 [MDZ5627833.1] | -
Tetracycline transport via TolC system | H+ [periplasm] + Tetracycline [periplasm] → H+ [cytoplasm] + Tetracycline [extracellular] | several | - | G_MDZ5627834__46__1 [MDZ5627834.1] and G_MDZ5628767__46__1 [MDZ5628767.1] and G_MDZ5627833__46__1 [MDZ5627833.1] | -
Fe-enterobactin transport via ton system (extracellular) | Fe-enterobactin [extracellular] + H+ [periplasm] → H+ [cytoplasm] + Fe-enterobactin [periplasm] | several | - | G_MDZ5628519__46__1 [MDZ5628519.1] and G_MDZ5624371__46__1 [MDZ5624371.1] and G_MDZ5629091__46__1 [MDZ5629091.1] | -
Ferroxamine transport via ton system (extracellular) | H+ [periplasm] + Generic ferrioxamine-Fe-III [extracellular] → H+ [cytoplasm] + Generic ferrioxamine-Fe-III [periplasm] | several | - | G_MDZ5626390__46__1 [MDZ5626390.1] and G_MDZ5624371__46__1 [MDZ5624371.1] | -
Fe(III)hydroxamine transport via ton system (extracellular) | H+ [periplasm] + Fe(III)hydroxamate [extracellular] → H+ [cytoplasm] + Fe(III)hydroxamate [periplasm] | several | - | G_MDZ5626390__46__1 [MDZ5626390.1] and G_MDZ5624371__46__1 [MDZ5624371.1] and G_MDZ5629091__46__1 [MDZ5629091.1] | -
Ferrichrome transport via ton system (extracellular) | H+ [periplasm] + Ferrichrome [extracellular] → H+ [cytoplasm] + Ferrichrome [periplasm] | several | - | G_MDZ5629091__46__1 [MDZ5629091.1] and G_MDZ5624371__46__1 [MDZ5624371.1] and G_MDZ5626390__46__1 [MDZ5626390.1] | -
Copper transport out via proton antiport | H+ [extracellular] + Cu+ [cytoplasm] → H+ [cytoplasm] + Cu+ [extracellular] | several | - | G_MDZ5625041__46__1 [MDZ5625041.1] and G_MDZ5625941__46__1 [MDZ5625941.1] and G_MDZ5626254__46__1 [MDZ5626254.1] | -
Rifampin transport via diffusion (extracellular to periplasm) | Rifampin [extracellular] ⇌ Rifampin [periplasm] | several | - | none (spontaneous) | -
Rifampin transport via TolC system | H+ [periplasm] + Rifampin [periplasm] → H+ [cytoplasm] + Rifampin [extracellular] | several | - | G_MDZ5627834__46__1 [MDZ5627834.1] and G_MDZ5628767__46__1 [MDZ5628767.1] and G_MDZ5627833__46__1 [MDZ5627833.1] | -
Novobiocin transport via diffusion (extracellular to periplasm) | Novobiocin [extracellular] ⇌ Novobiocin [periplasm] | several | - | none (spontaneous) | -
Novobiocin transport via TolC system | Novobiocin [periplasm] + H+ [periplasm] → Novobiocin [extracellular] + H+ [cytoplasm] | several | - | G_MDZ5627834__46__1 [MDZ5627834.1] and G_MDZ5628767__46__1 [MDZ5628767.1] and G_MDZ5627833__46__1 [MDZ5627833.1] | -

Subsystem: Transport, Outer Membrane